One subsystem of SRR9220417.asm1 (Gibbons-Lab/2021_microbiome_course_data), a genome-scale metabolic model of an organism or community that the file does not name: 3 reactions and 3 genes.
The model file names no subsystems; reactions are grouped by the subsystem or pathway that their identifiers have in BiGG, VMH, KEGG or MetaCyc, so a group may be only a fragment of its pathway.

- N-Acetyl-D-glucosamine 1-phosphate + UTP + H+ -> Diphosphate + UDP-N-acetyl-D-glucosamine in the cytosol. UDP-N-acetylglucosamine diphosphorylase, encoded by k141_20_7.
- Phosphoenolpyruvate + UDP-N-acetyl-D-glucosamine -> Phosphate + UDP-N-acetyl-3-O-(1-carboxyvinyl)-D-glucosamine in the cytosol. UDP-N-acetylglucosamine 1-carboxyvinyltransferase, encoded by k141_25_6.
- Undecaprenyl-diphospho-N-acetylmuramoyl-L-alanyl-gamma-D-glutamyl-L-lysyl-D-alanyl-D-alanine + UDP-N-acetyl-D-glucosamine <-> Undecaprenyl-diphospho-N-acetylmuramoyl-(N-acetylglucosamine)-L-alanyl-gamma-D-glutamyl-L-lysyl-D-alanyl-D-alanine + UDP + H+ in the cytosol. UDP-N-acetylglucosamine-N-acetylmuramyl-(pentapeptide)pyrophosphoryl-undecaprenol N-acetylglucosamine transferase, encoded by k141_98_16.

Subsystem: Cell Wall/Membrane/Envelope Metabolism